Cysteine and methionine metabolism - Haloferax volcanii wsp1
KEGG pathway hale00270
Organism: Haloferax volcanii wsp1 (Prokaryotes > Archaea > Methanobacteriota > Haloferax)
Derived from the reference map by orthology, which does not show that the pathway is active here.
Class: Metabolism > Amino acid metabolism

Cysteine and methionine are sulfur-containing amino acids. Cysteine is synthesized from serine through different pathways in different organism groups. In bacteria and plants, cysteine is converted from serine (via acetylserine) by transfer of hydrogen sulfide. In animals, methionine-derived homocysteine is used as sulfur source and its condensation product with serine (cystathionine) is converted to cysteine. Cysteine is metabolized to pyruvate in multiple routes. Methionine is an essential amino acid, which animals cannot synthesize. In bacteria and plants, methionine is synthesized from aspartate. S-Adenosylmethionine (SAM), synthesized from methionine and ATP, is a methyl group donor in many important transfer reactions including DNA methylation for regulation of gene expression. SAM may also be used to regenerate methionine in the methionine salvage pathway.

[Cysteine biosynthesis, serine => cysteine (module M00021, complete in this genome)]
Step 1: L-Serine <=> O-Acetyl-L-serine. L-Serine + Acetyl-CoA <=> O-Acetyl-L-serine + CoA (R00586, EC 2.3.1.30). Catalysed by serine O-acetyltransferase: G3A49_13020.
Step 2: O-Acetyl-L-serine + Hydrogen sulfide => L-Cysteine. O-Acetyl-L-serine + Hydrogen sulfide <=> L-Cysteine + Acetate (R00897, EC 2.5.1.47). Catalysed by cysteine synthase: G3A49_11375.

[Methionine biosynthesis, aspartate => homoserine => methionine (module M00017, partly present)]
Step 1: L-Aspartate => 4-Phospho-L-aspartate. ATP + L-Aspartate <=> ADP + 4-Phospho-L-aspartate (R00480, EC 2.7.2.4). Catalysed by aspartate kinase: G3A49_00425.
Step 2: 4-Phospho-L-aspartate => L-Aspartate 4-semialdehyde. L-Aspartate 4-semialdehyde + Orthophosphate + NADP+ <=> 4-Phospho-L-aspartate + NADPH + H+ (R02291, EC 1.2.1.11). Catalysed by aspartate-semialdehyde dehydrogenase: asd (G3A49_15660).
Step 3: L-Aspartate 4-semialdehyde <=> L-Homoserine. L-Homoserine + NAD+ <=> L-Aspartate 4-semialdehyde + NADH + H+ (R01773, EC 1.1.1.3). Catalysed by homoserine dehydrogenase: G3A49_02005, G3A49_03040. Alternatively: L-Homoserine + NADP+ <=> L-Aspartate 4-semialdehyde + NADPH + H+ (R01775, EC 1.1.1.3). Catalysed by homoserine dehydrogenase: G3A49_02005, G3A49_03040.
Step 4: L-Homoserine <=> O-Succinyl-L-homoserine. Succinyl-CoA + L-Homoserine <=> CoA + O-Succinyl-L-homoserine (R01777, EC 2.3.1.46). Catalysed by homoserine O-acetyltransferase/O-succinyltransferase: metX (G3A49_00295).
Step 5: O-Succinyl-L-homoserine => L-Cystathionine. Reaction R03260. No gene is listed for this step.
Step 6: From the product of step 3: L-Homoserine => O-Phospho-L-homoserine. ATP + L-Homoserine <=> ADP + O-Phospho-L-homoserine (R01771, EC 2.7.1.39). Catalysed by homoserine kinase: G3A49_14900.
Step 7: O-Phospho-L-homoserine => L-Cystathionine. Reaction R13363. No gene is listed for this step.
Step 8: L-Cystathionine => L-Homocysteine. Reaction R01286. No gene is listed for this step.
Step 9: L-Homocysteine => L-Methionine. 5-Methyltetrahydropteroyltri-L-glutamate + L-Homocysteine <=> Tetrahydropteroyltri-L-glutamate + L-Methionine (R04405, EC 2.1.1.14). Catalysed by 5-methyltetrahydropteroyltriglutamate--homocysteine methyltransferase: G3A49_17400, G3A49_17405.

[Methionine degradation (module M00035, partly present)]
Step 1: L-Methionine => S-Adenosyl-L-methionine. Orthophosphate + Diphosphate + S-Adenosyl-L-methionine <=> ATP + L-Methionine + H2O (R00177, EC 2.5.1.6). Catalysed by S-adenosylmethionine synthetase: G3A49_11350.
Step 2: S-Adenosyl-L-methionine => S-Adenosyl-L-homocysteine. S-Adenosyl-L-methionine + DNA cytosine <=> S-Adenosyl-L-homocysteine + 5-Methylcytosine in DNA (R04858, EC 2.1.1.37). Catalysed by DNA (cytosine-5)-methyltransferase 1: G3A49_08015.
Step 3: S-Adenosyl-L-homocysteine => L-Homocysteine. S-Adenosyl-L-homocysteine + H2O <=> Adenosine + L-Homocysteine (R00192, EC 3.13.2.1). Catalysed by adenosylhomocysteinase: G3A49_01240.
Step 4: L-Serine + L-Homocysteine => L-Cystathionine. Reaction R01290. No gene is listed for this step.

[Further reactions]
S-Adenosylmethioninamine => 5'-Methylthioadenosine. S-Adenosylmethioninamine + Putrescine <=> 5'-Methylthioadenosine + Spermidine (R01920, EC 2.5.1.16). Catalysed by spermidine synthase: G3A49_07295.
5'-Methylthioadenosine => S-Methyl-5-thio-D-ribose 1-phosphate. 5'-Methylthioadenosine + Orthophosphate <=> Adenine + S-Methyl-5-thio-D-ribose 1-phosphate (R01402, EC 2.4.2.28). Catalysed by 5'-methylthioadenosine phosphorylase: mtnP (G3A49_03520).
L-Homocysteine => L-Cystathionine. O-Acetyl-L-serine + L-Homocysteine <=> L-Cystathionine + Acetate (R10305, EC 2.5.1.134). Catalysed by cystathionine beta-synthase (O-acetyl-L-serine): G3A49_10355.
L-Cystathionine <=> L-Cysteine. L-Cystathionine + H2O <=> L-Cysteine + Ammonia + 2-Oxobutanoate (R01001, EC 4.4.1.1). Catalysed by cystathionine gamma-lyase: G3A49_17440, G3A49_00030.
Methanethiol => L-Methionine. O-Acetyl-L-homoserine + Methanethiol <=> L-Methionine + Acetate (R00651, EC 2.5.1.49). Catalysed by O-acetylhomoserine (thiol)-lyase: G3A49_00290, G3A49_00300.
5'-Methylthioadenosine => 5'-S-Methyl-5'-thioinosine. 5'-Methylthioadenosine + H2O <=> 5'-S-Methyl-5'-thioinosine + Ammonia (R09660, EC 3.5.4.31). Catalysed by 5-methylthioadenosine/S-adenosylhomocysteine deaminase: G3A49_01230.
S-Inosyl-L-homocysteine => S-Adenosyl-L-homocysteine. S-Adenosyl-L-homocysteine + H2O <=> S-Inosyl-L-homocysteine + Ammonia (R00193, EC 3.5.4.28). Catalysed by 5-methylthioadenosine/S-adenosylhomocysteine deaminase: G3A49_01230.
L-Homoserine => O-Acetyl-L-homoserine. Acetyl-CoA + L-Homoserine <=> CoA + O-Acetyl-L-homoserine (R01776, EC 2.3.1.31). Catalysed by homoserine O-acetyltransferase/O-succinyltransferase: metX.
O-Acetyl-L-homoserine => L-Homocysteine. O-Acetyl-L-homoserine + Hydrogen sulfide <=> L-Homocysteine + Acetate (R01287, EC 2.5.1.49). Catalysed by O-acetylhomoserine (thiol)-lyase: G3A49_00290, G3A49_00300.
O-Acetyl-L-homoserine => L-Homocysteine. O-Acetyl-L-homoserine + Thiosulfate + Thioredoxin + H+ <=> L-Homocysteine + Sulfite + Thioredoxin disulfide + Acetate (R02026). Catalysed by O-acetylhomoserine (thiol)-lyase: G3A49_00290, G3A49_00300.
2-Oxobutanoate <=> (S)-2-Aminobutanoate. (S)-2-Aminobutanoate + 2-Oxoglutarate <=> 2-Oxobutanoate + L-Glutamate (R10991, EC 2.6.1.42). Catalysed by branched-chain amino acid aminotransferase: G3A49_01860, G3A49_03595.
L-Cysteine <=> Pyruvate. L-Cysteine + H2O <=> Hydrogen sulfide + Pyruvate + Ammonia (R00782, EC 4.4.1.1). Catalysed by cystathionine gamma-lyase: G3A49_17440, G3A49_00030.
3-Sulfino-L-alanine => 3-Sulfinylpyruvate. 3-Sulfino-L-alanine + 2-Oxoglutarate <=> 3-Sulfinylpyruvate + L-Glutamate (R02619, EC 2.6.1.1). Catalysed by aspartate aminotransferase: G3A49_11135, G3A49_04850.
Mercaptopyruvate => 3-Mercaptolactate. 3-Mercaptolactate + NAD+ <=> Mercaptopyruvate + NADH + H+ (R03104, EC 1.1.1.27). Catalysed by L-lactate dehydrogenase: G3A49_01460.
Mercaptopyruvate => Pyruvate. Mercaptopyruvate + Thioredoxin <=> Hydrogen sulfide + Pyruvate + Thioredoxin disulfide (R03105, EC 2.8.1.2). Catalysed by thiosulfate/3-mercaptopyruvate sulfurtransferase: G3A49_00505, G3A49_00510.
L-Cysteine <=> Mercaptopyruvate. L-Cysteine + 2-Oxoglutarate <=> Mercaptopyruvate + Glutamate (R00896, EC 2.6.1.1). Catalysed by aspartate aminotransferase: G3A49_11135, G3A49_04850.
L-Cysteate <=> 3-Sulfopyruvate. L-Cysteate + 2-Oxoglutarate <=> 3-Sulfopyruvate + L-Glutamate (R02433, EC 2.6.1.1). Catalysed by aspartate aminotransferase: G3A49_11135, G3A49_04850.
L-Cystine => Thiocysteine. L-Cystine + H2O <=> Pyruvate + Ammonia + Thiocysteine (R02408, EC 4.4.1.1). Catalysed by cystathionine gamma-lyase: G3A49_17440, G3A49_00030.
3-Phosphonooxypyruvate <=> 3-Phospho-D-glycerate. 3-Phospho-D-glycerate + NAD+ <=> 3-Phosphonooxypyruvate + NADH + H+ (R01513, EC 1.1.1.95). Catalysed by D-3-phosphoglycerate dehydrogenase / 2-oxoglutarate reductase: G3A49_00135.
O-Phospho-L-serine => L-Cysteine. O-Phospho-L-serine + Hydrogen sulfide <=> L-Cysteine + Orthophosphate (R07274, EC 2.5.1.47). Catalysed by cysteine synthase: G3A49_11375.
(2R)-3-Sulfolactate <=> 3-Sulfopyruvate. (2R)-3-Sulfolactate + NAD+ <=> 3-Sulfopyruvate + NADH + H+ (R07136, EC 1.1.1.37). Catalysed by malate dehydrogenase: G3A49_00355.

[Compounds on the reference map, across all species]
S-Adenosyl-L-methionine; S-Adenosyl-L-homocysteine; Pyruvate; L-Alanine; L-Aspartate; Glutathione; Sulfate; L-Serine; L-Methionine; Sulfite; L-Cysteine; 2-Oxobutanoate; L-Homocysteine; 5'-Methylthioadenosine; 3-Phospho-D-glycerate; L-Homoserine; Hydrogen sulfide; Methanethiol; L-Aspartate 4-semialdehyde; L-Cystine; L-Cysteate; 3-Sulfino-L-alanine; D-Cysteine; Mercaptopyruvate; O-Acetyl-L-serine; O-Phospho-L-serine; O-Acetyl-L-homoserine; O-Succinyl-L-homoserine; S-Adenosylmethioninamine; 4-Methylthio-2-oxobutanoic acid; 1-Aminocyclopropane-1-carboxylate; L-Homocystine; Thiocysteine; Dehydroalanine; L-Cystathionine; (S)-2-Aminobutanoate; L-Methionine S-oxide; 4-Phospho-L-aspartate; 5-Methylthio-D-ribose; N-Formylmethionine; 3-Phosphonooxypyruvate; S-Inosyl-L-homocysteine; S-Ribosyl-L-homocysteine; S-Methyl-5-thio-D-ribose 1-phosphate; S-Methyl-5-thio-D-ribulose 1-phosphate; Nicotianamine; Aminoacyl-L-methionine; S-Glutathionyl-L-cysteine; 3-Sulfinylpyruvate; 3-Sulfopyruvate; 3-Mercaptolactate; S-Sulfo-L-cysteine; Ethylene; 3-(Methylthio)propanoate; Sulfur dioxide; 1-Deoxy-D-xylulose 5-phosphate; HSO3-; (S)-3-Sulfolactate; (2R)-3-Sulfolactate; 1,2-Dihydroxy-5-(methylthio)pent-1-en-3-one; 2,3-Diketo-5-methylthiopentyl-1-phosphate; 2-Hydroxy-3-keto-5-methylthiopentenyl-1-phosphate; N-Acyl-L-homoserine lactone; 5'-S-Methyl-5'-thioinosine; gamma-L-Glutamyl-L-2-aminobutyrate; Ophthalmate; S-Methyl-1-thio-D-xylulose 5-phosphate

[Modules complete in this genome]
Cysteine biosynthesis, serine => cysteine (M00021)

[Related pathways]
Glycolysis / Gluconeogenesis; Alanine, aspartate and glutamate metabolism; Glycine, serine and threonine metabolism; Valine, leucine and isoleucine biosynthesis; Glutathione metabolism; Pyruvate metabolism; Propanoate metabolism; Pantothenate and CoA biosynthesis; Terpenoid backbone biosynthesis; Sulfur metabolism
